One subsystem of AGORA2 Weissella koreensis KACC 15510, a genome-scale metabolic model of Weissella koreensis KACC 15510, version 2.01: 6 reactions and 1 gene.

- Acetyl-CoA + Butanoyl-CoA <=> 3-Oxohexanoyl-CoA + CoA in the cytosol. acetyl-CoA C-acyltransferase (butanoyl-CoA) (r) (EC 2.3.1.16), encoded by WKK_RS06690 or WKK_RS06690.
- Acetyl-CoA + Hexanoyl-CoA (n-C6:0CoA) <=> 3-Oxooctanoyl-CoA + CoA in the cytosol. acetyl-CoA C-acyltransferase (hexanoyl-CoA) (r) (EC 2.3.1.16), encoded by WKK_RS06690.
- Acetyl-CoA + Octanoyl-CoA (n-C8:0CoA) <=> 3-Oxodecanoyl-CoA + CoA in the cytosol. acetyl-CoA C-acyltransferase (octanoyl-CoA) (r) (EC 2.3.1.16), encoded by WKK_RS06690.
- Acetyl-CoA + Decanoyl-CoA (n-C10:0CoA) <=> 3-Oxododecanoyl-CoA + CoA in the cytosol. acetyl-CoA C-acyltransferase (decanoyl-CoA) (r) (EC 2.3.1.16), encoded by WKK_RS06690.
- Acetyl-CoA + Dodecanoyl-CoA (n-C12:0CoA) <=> 3-Oxotetradecanoyl-CoA + CoA in the cytosol. acetyl-CoA C-acyltransferase (dodecanoyl-CoA) (r) (EC 2.3.1.16), encoded by WKK_RS06690.
- Acetyl-CoA + Tetradecanoyl-CoA (n-C14:0CoA) <=> 3-oxopalmitoyl-CoA(4-) + CoA in the cytosol. acetyl-CoA C-acyltransferase (tetradecanoyl-CoA) (r) (EC 2.3.1.16), encoded by WKK_RS06690.

Subsystem: Fatty acid oxidation